One subsystem of P2_A11 (Mvgnu/glyclact), a genome-scale metabolic model of an organism or community that the file does not name: 179 reactions and 156 genes.
The model file names no subsystems; reactions are grouped by the subsystem or pathway that their identifiers have in BiGG, VMH, KEGG or MetaCyc, so a group may be only a fragment of its pathway.

reaction | equation | compartment | EC | gene rule | PMID
1,3-propanediol dehydrogenase | 3-Hydroxypropanal + H+ + NADPH <-> 1,3-Propanediol + NADP+ | cytosol | - | BBACCPMK_00387 | -
2-dehydro-D-gluconate reductase (NADH) | 2-Dehydro-D-gluconate + H+ + NADH -> D-Gluconate + NAD+ | cytosol | - | BBACCPMK_01323 | -
5-keto-D-gluconate 5-reductase | D-Gluconate + NAD+ <-> 5-Dehydro-D-gluconate + H+ + NADH | cytosol | - | BBACCPMK_00150 | -
5-dehydro-D-gluconate reductase | 5-Dehydro-D-gluconate + H+ + NADPH -> D-Gluconate + NADP+ | cytosol | 1.1.1.69 | BBACCPMK_00150 | -
Gluconokinase | ATP + D-Gluconate -> 6-Phospho-D-gluconate + ADP + H+ | cytosol | 2.7.1.12 | BBACCPMK_00149 or BBACCPMK_00838 | -
Phosphogluconate phosphatase | 6-Phospho-D-gluconate + H2O -> D-Gluconate + Phosphate | cytosol | - | BBACCPMK_02186 or BBACCPMK_03522 | -
L-idonate 5-dehydrogenase | 5-Dehydro-D-gluconate + H+ + NADH <-> L-Idonate + NAD+ | cytosol | 1.1.1.264, 1.1.1.366 | - | -
2-dehydro-D-gluconate reductase (NADPH) | 2-Dehydro-D-gluconate + H+ + NADPH -> D-Gluconate + NADP+ | cytosol | 1.1.1.215 | BBACCPMK_01323 | -
2hh24dd hydratase | 2-Hydroxyhepta-2-4-dienedioate + H2O -> 2,4-Dihydroxyhept-2-enedioate | cytosol | - | BBACCPMK_00727 | -
2,4-dihydroxyhept-2-ene-1,7-dioic acid aldolase | 2,4-Dihydroxyhept-2-enedioate -> Pyruvate + Succinic semialdehyde | cytosol | 4.1.2.52 | BBACCPMK_00726 | -
2-dehydro-3-deoxy-6-phosphogalactonate aldolase | 2-Dehydro-3-deoxy-D-galactonate 6-phosphate <-> Glyceraldehyde 3-phosphate + Pyruvate | cytosol | 4.1.2.21, 4.1.2.55 | - | -
Tagatose-bisphosphate aldolase | D-Tagatose 1,6-biphosphate <-> Dihydroxyacetone phosphate + Glyceraldehyde 3-phosphate | cytosol | 4.1.2.40 | BBACCPMK_02774 or (BBACCPMK_00483 and BBACCPMK_00490) | -
Alkaline phosphatase | Dihydroxyacetone phosphate + H2O -> Dihydroxyacetone + Phosphate | cytosol | 3.1.3.1, 3.1.3.2 | BBACCPMK_03522 | -
Dihydroxyacetone phosphotransferase | Dihydroxyacetone + Phosphoenolpyruvate -> Dihydroxyacetone phosphate + Pyruvate | cytosol | 2.7.1.121 | BBACCPMK_01734 or BBACCPMK_02795 or (BBACCPMK_01735 and BBACCPMK_01739 and BBACCPMK_03333 and BBACCPMK_03334) | -
L-fuculose 1-phosphate aldolase | L-Fuculose 1-phosphate <-> Dihydroxyacetone phosphate + L-Lactaldehyde | cytosol | 4.1.2.17 | BBACCPMK_01604 or BBACCPMK_01740 | -
Glycerol-3-phosphate dehydrogenase (NADP) | Glycerol 3-phosphate + NADP+ <-> Dihydroxyacetone phosphate + H+ + NADPH | cytosol | 1.1.1.94 | BBACCPMK_01275 | -
Rhamnulose-1-phosphate aldolase | L-Rhamnulose 1-phosphate <-> Dihydroxyacetone phosphate + L-Lactaldehyde | cytosol | 4.1.2.19 | BBACCPMK_02763 | -
Lacaldehyde reductase (S-propane-1,2-diol forming) | H+ + L-Lactaldehyde + NADH <-> (S)-Propane-1,2-diol + NAD+ | cytosol | 1.1.1.77 | BBACCPMK_01603 | -
Lacaldehyde reductase (S-propane-1,2-diol forming) | H+ + L-Lactaldehyde + NADPH -> (S)-Propane-1,2-diol + NADP+ | cytosol | - | BBACCPMK_01054 | -
Methylisocitrate lyase | Methylisocitrate <-> Pyruvate + Succinate | cytosol | 4.1.3.30 | BBACCPMK_00441 | -
3-hydroxycinnamate hydroxylase | 3-hydroxycinnamic acid + H+ + NADH + O2 -> 2,3-dihydroxicinnamic acid + H2O + NAD+ | cytosol | 1.14.13.127 | - | -
2,3-dihydroxycinnamate 1,2-dioxygenase | 2,3-dihydroxicinnamic acid + O2 -> H+ + 2-hydroxy-6-ketononatrienedioate | cytosol | 1.13.11.16 | - | -
2-hydroxy-6-ketononotrienedioate hydrolase | H2O + 2-hydroxy-6-ketononatrienedioate -> Fumarate + H+ + 2-Oxopent-4-enoate | cytosol | 3.7.1.14 | - | -
2-oxopent-4-enoate hydratase | H2O + 2-Oxopent-4-enoate -> 4-Hydroxy-2-oxopentanoate | cytosol | 4.2.1.80 | BBACCPMK_00727 | -
4-hydroxy-2-oxopentanoate aldolase | 4-Hydroxy-2-oxopentanoate -> Acetaldehyde + Pyruvate | cytosol | 4.1.2.n4, 4.1.3.39 | - | -
Aldehyde dehydrogenase (acetaldehyde, NADP) | Acetaldehyde + H2O + NADP+ -> Acetate + 2 H+ + NADPH | cytosol | 1.2.1.-, 1.2.1.4, 1.2.1.5 | BBACCPMK_00387 or BBACCPMK_00993 or BBACCPMK_01354 | -
3-(3-hydroxy-phenyl)propionate hydroxylase | 3-(3-hydroxy-phenyl)propionate + H+ + NADH + O2 -> 3-(2,3-Dihydroxyphenyl)propanoate + H2O + NAD+ | cytosol | 1.14.13.127 | - | -
2,3-dihydroxypheylpropionate 1,2-dioxygenase | 3-(2,3-Dihydroxyphenyl)propanoate + O2 -> H+ + 2-Hydroxy-6-oxonona-2,4-diene-1,9-dioate | cytosol | 1.13.11.16 | - | -
2-hydroxy-6-ketonona-2,4-dienedioic acid hydrolase | H2O + 2-Hydroxy-6-oxonona-2,4-diene-1,9-dioate -> H+ + 2-Oxopent-4-enoate + Succinate | cytosol | 3.7.1.14 | - | -
Alpha-amylase | 1,4-alpha-D-glucan -> Maltohexaose | cytosol | - | - | -
Amylomaltase (maltohexaose) | Maltose + Maltohexaose -> D-Glucose + Maltoheptaose | cytosol | 2.4.1.25 | BBACCPMK_00854 | -
Xylose isomerase | D-Glucose <-> D-Fructose | cytosol | 5.3.1.5 | BBACCPMK_01309 | -
Hexokinase (D-fructose:ATP) | ATP + D-Fructose -> ADP + D-Fructose 6-phosphate + H+ | cytosol | 2.7.1.1, 2.7.1.4 | BBACCPMK_00691 | -
D-fructose 6-phosphate phosphatase | D-Fructose 6-phosphate + H2O -> D-Fructose + Phosphate | cytosol | - | BBACCPMK_01679 or BBACCPMK_02203 or BBACCPMK_03096 or BBACCPMK_03522 | -
Mannitol-1-phosphate 5-dehydrogenase | D-Mannitol 1-phosphate + NAD+ <-> D-Fructose 6-phosphate + H+ + NADH | cytosol | 1.1.1.17 | BBACCPMK_03210 | -
Mannose-6-phosphate isomerase | D-Mannose 6-phosphate <-> D-Fructose 6-phosphate | cytosol | 5.3.1.8 | - | -
Sorbitol-6-phosphate dehydrogenase | NAD+ + D-Sorbitol 6-phosphate <-> D-Fructose 6-phosphate + H+ + NADH | cytosol | 1.1.1.140 | BBACCPMK_03468 | -
Maltodextrin glucosidase (maltoheptaose) | H2O + Maltoheptaose -> D-Glucose + Maltohexaose | cytosol | 3.2.1.20 | BBACCPMK_00684 or BBACCPMK_03100 | -
Maltodextrin glucosidase (maltohexaose) | H2O + Maltohexaose -> D-Glucose + Maltopentaose | cytosol | 3.2.1.20 | BBACCPMK_00684 or BBACCPMK_03100 | -
Amylomaltase (maltopentaose) | Maltose + Maltopentaose -> D-Glucose + Maltohexaose | cytosol | 2.4.1.25 | BBACCPMK_00854 | -
Maltodextrin phosphorylase (maltohexaose) | Maltohexaose + Phosphate <-> D-Glucose 1-phosphate + Maltopentaose | cytosol | 2.4.1.1 | BBACCPMK_00853 | -
Maltodextrin phosphorylase (maltopentaose) | Maltopentaose + Phosphate <-> D-Glucose 1-phosphate + Maltotetraose | cytosol | 2.4.1.1 | BBACCPMK_00853 | -
Maltodextrin phosphorylase (maltoheptaose) | Maltoheptaose + Phosphate <-> D-Glucose 1-phosphate + Maltohexaose | cytosol | 2.4.1.1 | BBACCPMK_00853 | -
Phosphoglucomutase | D-Glucose 1-phosphate <-> D-Glucose 6-phosphate | cytosol | 5.4.2.2, 5.4.2.5, 5.4.2.8 | BBACCPMK_02922 or BBACCPMK_03522 | -
Fructoselysine phosphate deglycase | Fructoselysine Phosphate + H2O <-> D-Glucose 6-phosphate + L-Lysine | cytosol | - | - | -
Amylomaltase (maltotetraose) | Maltose + Maltotetraose -> D-Glucose + Maltopentaose | cytosol | 2.4.1.25 | BBACCPMK_00854 | -
Maltodextrin glucosidase (maltopentaose) | H2O + Maltopentaose -> D-Glucose + Maltotetraose | cytosol | 3.2.1.20, 3.2.1.74 | BBACCPMK_00684 or BBACCPMK_03100 | -
Maltodextrin glucosidase (maltotetraose) | H2O + Maltotetraose -> D-Glucose + Maltotriose | cytosol | - | BBACCPMK_00684 or BBACCPMK_03100 | -
Amylomaltase (maltotriose) | Maltose + Maltotriose -> D-Glucose + Maltotetraose | cytosol | 2.4.1.25 | BBACCPMK_00854 | -
Maltodextrin glucosidase (maltotriose) | H2O + Maltotriose -> D-Glucose + Maltose | cytosol | 3.2.1.20 | BBACCPMK_00684 or BBACCPMK_03100 | -
Alpha-amylase (periplasm) | 1,4-alpha-D-glucan -> Maltohexaose | periplasm | - | BBACCPMK_01303 | -
Arbutin 6-phosphate glucohydrolase | Arbutin 6-phosphate + H2O -> D-Glucose 6-phosphate + Hydroquinone | cytosol | 3.2.1.86 | BBACCPMK_00140 or BBACCPMK_01181 or BBACCPMK_02368 or BBACCPMK_03144 | -
N-acetylmuramate 6-phosphate hydrolase | N-acetylmuramate 6-phosphate + H2O -> N-Acetyl-D-glucosamine 6-phosphate + D-Lactate | cytosol | 4.2.1.126 | BBACCPMK_01975 | -
N-acetylglucosamine-6-phosphate deacetylase | N-Acetyl-D-glucosamine 6-phosphate + H2O -> Acetate + D-Glucosamine 6-phosphate | cytosol | 3.5.1.25 | BBACCPMK_00488 | -
Glucosamine-6-phosphate deaminase | D-Glucosamine 6-phosphate + H2O -> D-Fructose 6-phosphate + Ammonium | cytosol | 3.5.99.6 | BBACCPMK_02184 | -
N-acetylmannosamine 6-phosphate epimerase | N-Acetyl-D-mannosamine 6-phosphate <-> N-Acetyl-D-glucosamine 6-phosphate | cytosol | 5.1.3.9 | BBACCPMK_00736 | -
N-Acetylneuraminate lyase | N-Acetylneuraminate -> N-Acetyl-D-mannosamine + Pyruvate | cytosol | 4.1.3.3 | BBACCPMK_00739 | -
N-acetyl-D-mannosamine kinase | N-Acetyl-D-mannosamine + ATP -> N-Acetyl-D-mannosamine 6-phosphate + ADP + H+ | cytosol | 2.7.1.60 | BBACCPMK_00735 or BBACCPMK_00921 or BBACCPMK_01120 | -
Adenosine hydrolase | Adenosine + H2O -> Adenine + D-Ribose | cytosol | 3.2.2.1, 3.2.2.7, 3.2.2.8 | BBACCPMK_00130 | -
Ribokinase | ATP + D-Ribose -> ADP + H+ + Alpha-D-Ribose 5-phosphate | cytosol | 2.7.1.15 | BBACCPMK_02147 | -
Phosphopentomutase | Alpha-D-Ribose 1-phosphate <-> Alpha-D-Ribose 5-phosphate | cytosol | 5.4.2.2, 5.4.2.7 | BBACCPMK_00071 | -
Ribose 5-phosphate phosphatase | H2O + Alpha-D-Ribose 5-phosphate -> Phosphate + D-Ribose | cytosol | - | BBACCPMK_02203 or BBACCPMK_03096 or BBACCPMK_03522 | -
Alcohol dehydrogenase (glycerol) | D-Glyceraldehyde + H+ + NADH <-> Glycerol + NAD+ | cytosol | 1.1.1.21, 1.1.1.72 | BBACCPMK_01050 or BBACCPMK_02764 | -
Glycerol dehydrogenase | Glycerol + NAD+ -> Dihydroxyacetone + H+ + NADH | cytosol | 1.1.1.6 | BBACCPMK_02797 | -
Glycerol kinase | ATP + Glycerol -> ADP + Glycerol 3-phosphate + H+ | cytosol | 2.7.1.30 | BBACCPMK_01224 | -
Glycerol-3-phosphatase | Glycerol 3-phosphate + H2O -> Glycerol + Phosphate | cytosol | 3.1.3.2, 3.1.3.21 | BBACCPMK_03096 | -
Alcohol dehydrogenase (butanol) | Butanol + NAD+ <-> Butanal + H+ + NADH | cytosol | 1.1.1.- | BBACCPMK_02764 | -
Aldehyde dehydrogenase (butanal, NAD) | Butanal + H2O + NAD+ -> Butyrate (n-C4:0) + 2 H+ + NADH | cytosol | - | - | -
Acetyl-CoA:butyrate-CoA transferase | Acetyl-CoA + Butyrate (n-C4:0) -> Acetate + Butanoyl-CoA | cytosol | 2.8.3.8 | - | -
Aldehyde dehydrogenase (phenylacetaldehyde, NAD) | H2O + NAD+ + Phenylacetaldehyde <-> 2 H+ + NADH + Phenylacetic acid | cytosol | 1.2.1.39, 1.2.1.5 | BBACCPMK_00981 | -
Phenylacetate-CoA ligase | ATP + CoA + Phenylacetic acid -> AMP + Phenylacetyl-CoA + Diphosphate | cytosol | 6.2.1.30 | BBACCPMK_01015 | -
Ring 1,2-phenylacetyl-CoA epoxidase (NADPH) | H+ + NADPH + O2 + Phenylacetyl-CoA -> H2O + NADP+ + Ring 1,2-epoxyphenylacetyl-CoA | cytosol | - | BBACCPMK_01005 and BBACCPMK_01006 | -
Ring 1,2-epoxyphenylacetyl-CoA isomerase (oxepin-CoA forming) | Ring 1,2-epoxyphenylacetyl-CoA <-> 2-oxepin-2(3H)-ylideneacetyl-CoA | cytosol | - | BBACCPMK_01011 | -
Oxepin-CoA hydrolase/ 3-oxo-5,6-dehydrosuberyl-CoA semialdehyde dehydrogenase (NADP+) | 2-oxepin-2(3H)-ylideneacetyl-CoA + 2 H2O + NADP+ -> 3-oxo-5,6-dehydrosuberyl-CoA + 2 H+ + NADPH | cytosol | - | BBACCPMK_01004 | -
3-oxo-5,6-dehydrosuberyl-CoA thiolase | 3-oxo-5,6-dehydrosuberyl-CoA + CoA -> 2,3-dehydroadipyl-CoA + Acetyl-CoA | cytosol | 2.3.1.223 | BBACCPMK_01011 and BBACCPMK_01014 | -
2,3-dehydroadipyl-CoA hydratase | 2,3-dehydroadipyl-CoA + H2O <-> (3S)-3-Hydroxyadipyl-CoA | cytosol | 4.2.1.17 | BBACCPMK_01010 or BBACCPMK_01659 | -
Acetyl-CoA:hexanoate-CoA transferase | Acetyl-CoA + Hexanoate (n-C6:0) -> Acetate + Hexanoyl-CoA (n-C6:0CoA) | cytosol | 2.8.3.8 | - | -
Phenylacetyl-CoA thioesterase | H2O + Phenylacetyl-CoA -> CoA + H+ + Phenylacetic acid | cytosol | - | BBACCPMK_01013 | -
Aldehyde dehydrogenase (propanal, NADP) | H2O + NADP+ + Propanal -> 2 H+ + NADPH + Propionate (n-C3:0) | cytosol | - | BBACCPMK_00387 or BBACCPMK_00993 | -
Acetate-CoA ligase (ADP-forming) | ATP + CoA + Propionate (n-C3:0) -> ADP + Phosphate + Propanoyl-CoA | cytosol | 6.2.1.13 | BBACCPMK_00438 or BBACCPMK_01832 | -
2-methylcitrate synthase | H2O + Oxaloacetate + Propanoyl-CoA -> 2-Methylcitrate + CoA + H+ | cytosol | 2.3.3.5 | BBACCPMK_00440 | -
2-methylcitrate dehydratase | 2-Methylcitrate -> Cis-2-Methylaconitate + H2O | cytosol | 4.2.1.79 | BBACCPMK_00439 | -
2-methylisocitrate dehydratase | Cis-2-Methylaconitate + H2O <-> Methylisocitrate | cytosol | 4.2.1.99 | BBACCPMK_00235 | -
Propanoyl-CoA:NADP+ 2-oxidoreductase | NADP+ + Propanoyl-CoA <-> H+ + NADPH + Propenoyl-CoA | cytosol | 1.3.1.-, 1.3.1.84 | BBACCPMK_02679 | -
Phosphate acetyltransferase | Phosphate + Propanoyl-CoA -> CoA + Propanoyl phosphate | cytosol | 2.3.1.222, 2.3.1.8 | BBACCPMK_02513 | -
Propionate kinase | ADP + Propanoyl phosphate <-> ATP + Propionate (n-C3:0) | cytosol | 2.7.2.15 | BBACCPMK_01473 | -
Altronate hydrolase | D-Altronate -> 2-Dehydro-3-deoxy-D-gluconate + H2O | cytosol | 4.2.1.7 | BBACCPMK_00456 | -
2-dehydro-3-deoxygluconokinase | 2-Dehydro-3-deoxy-D-gluconate + ATP -> 2-Dehydro-3-deoxy-D-gluconate 6-phosphate + ADP + H+ | cytosol | 2.7.1.178, 2.7.1.45 | BBACCPMK_00764 | -
L-fucose isomerase | D Arabinose <-> D-Ribulose | cytosol | 5.3.1.3 | BBACCPMK_01606 | -
L-arabinose isomerase | L-Arabinose <-> L-Ribulose | cytosol | 5.3.1.4, 5.3.1.5 | BBACCPMK_00169 | -
L-ribulokinase (L-ribulose) | ATP + L-Ribulose -> ADP + H+ + L-Ribulose 5-phosphate | cytosol | 2.7.1.16 | BBACCPMK_00170 | -
L-ribulose-phosphate 4-epimerase | L-Ribulose 5-phosphate <-> D-Xylulose 5-phosphate | cytosol | 5.1.3.4 | BBACCPMK_00168 or BBACCPMK_01290 or BBACCPMK_02894 | -
L-ascorbate 6-phosphate lactonase | L-ascorbate-6-phosphate + H2O -> 3-keto-L-gulonate-6-phosphate + H+ | cytosol | 3.1.1.- | BBACCPMK_02900 | -
3-keto-L-gulonate 6-phosphate decarboxylase | 3-keto-L-gulonate-6-phosphate + H+ -> CO2 + L-Xylulose 5-phosphate | cytosol | 4.1.1.85 | BBACCPMK_01292 or BBACCPMK_02896 | -
L-xylulose 5-phosphate 3-epimerase | L-Xylulose 5-phosphate -> L-Ribulose 5-phosphate | cytosol | 5.-.-.-, 5.1.3.22 | BBACCPMK_01291 or BBACCPMK_02895 | -
6-phospho-beta-glucosidase | 6-Phospho-beta-D-glucosyl-(1,4)-D-glucose + H2O -> D-Glucose 6-phosphate + D-Glucose | cytosol | - | BBACCPMK_00140 or BBACCPMK_01181 or BBACCPMK_03104 or BBACCPMK_03144 | -
3,5-cyclic-nucleotide phosphodiesterase | Cyclic diguanosine monophosphate + H2O -> 5-Phosphoguanylyl(3->5)guanosine + H+ | cytosol | - | BBACCPMK_00761 or BBACCPMK_00765 or BBACCPMK_00915 or BBACCPMK_01105 or BBACCPMK_01175 or BBACCPMK_01590 or BBACCPMK_02035 or BBACCPMK_02126 or BBACCPMK_02517 or BBACCPMK_02826 or BBACCPMK_03602 | -
Cytidine hydrolase | Cytidine + H2O -> Cytosine + D-Ribose | cytosol | 3.2.2.3, 3.2.2.8 | BBACCPMK_00130 or BBACCPMK_03082 | -
2,3-diaminopropionate amonnia lyase | 2,3-diaminopropionate + H2O + H+ -> 2 Ammonium + Pyruvate | cytosol | 4.3.1.15 | - | -
Diacetylchitobiose-6-phosphate hydrolase | Diacetylchitobiose-6-phosphate + H2O -> N-Acetyl-D-glucosamine 6-phosphate + N-Acetyl-D-glucosamine | cytosol | - | - | -
2,5-diketo-D-gluconate reductase | 2,5-diketo-D-gluconate + H+ + NADPH -> 2-Dehydro-L-gulonate + NADP+ | cytosol | - | BBACCPMK_00388 | -
2-Dehydro-L-gulonate reductase to gluconate (NADH) | 2-Dehydro-L-gulonate + H+ + NADH -> D-Gluconate + NAD+ | cytosol | - | BBACCPMK_01323 | -
2-Dehydro-L-gulonate reductase to gluconate (NADPH) | 2-Dehydro-L-gulonate + H+ + NADPH -> D-Gluconate + NADP+ | cytosol | - | BBACCPMK_01323 | -
2-dehydro-L-gulonate reductase (NADH) | 2-Dehydro-L-gulonate + H+ + NADH -> L-Idonate + NAD+ | cytosol | - | BBACCPMK_01323 | -
2-dehydro-L-gulonate reductase (NADPH) | 2-Dehydro-L-gulonate + H+ + NADPH -> L-Idonate + NADP+ | cytosol | - | BBACCPMK_01323 | -
2,5-diketo-D-gluconate reductase (NADH) | 2,5-diketo-D-gluconate + H+ + NADH -> 5-Dehydro-D-gluconate + NAD+ | cytosol | - | BBACCPMK_01323 | -
2,5-diketo-D-gluconate reductase (NADPH) | 2,5-diketo-D-gluconate + H+ + NADPH -> 5-Dehydro-D-gluconate + NADP+ | cytosol | 1.1.1.215 | BBACCPMK_01323 | -
D(-)-tartrate dehydratase | D-tartrate -> H2O + Oxaloacetate | cytosol | 4.2.1.81 | BBACCPMK_01579 | -
D-fructose 1-phosphate phosphatase | D-Fructose 1-phosphate + H2O -> D-Fructose + Phosphate | cytosol | - | BBACCPMK_02203 or BBACCPMK_03096 or BBACCPMK_03522 | -
L-fucose isomerase | L-Fucose <-> L-fuculose | cytosol | 5.3.1.3 | BBACCPMK_01606 | -
L-fuculokinase | ATP + L-fuculose -> ADP + L-Fuculose 1-phosphate + H+ | cytosol | 2.7.1.51 | BBACCPMK_01607 | -
Beta-fructofuranosidase | H2O + Sucrose 6-phosphate -> D-Fructose + D-Glucose 6-phosphate | cytosol | 3.2.1.26 | - | -
Formyl-CoA Transferase | Formyl-CoA(4-) + Oxalate <-> Formate + Oxalyl-CoA | cytosol | 2.8.3.16 | BBACCPMK_02693 | -
Fructose-1-phosphate kinase | ATP + D-Fructose 1-phosphate -> ADP + D-Fructose 1,6-bisphosphate + H+ | cytosol | 2.7.1.56 | BBACCPMK_01996 | -
Fructoselysine Kinase | ATP + Fructoselysine -> ADP + Fructoselysine Phosphate + H+ | cytosol | - | - | -
Glycerol-2-phosphate phosphatase | Glycerol 2-phosphate + H2O -> Glycerol + Phosphate | cytosol | 3.1.3.19 | BBACCPMK_01129 | -
Glycerol 2-phosphate phosphatase (periplasmic) | Glycerol 2-phosphate + H2O -> Glycerol + Phosphate | periplasm | 3.1.3.19 | BBACCPMK_00699 or BBACCPMK_02972 | -
Galactarate dehydratase | D-Galactarate -> 5-Dehydro-4-deoxy-D-glucarate + H2O | cytosol | 4.2.1.42 | BBACCPMK_00479 or BBACCPMK_02578 | -
5-dehydro-4-deoxyglucarate aldolase | 5-Dehydro-4-deoxy-D-glucarate -> 2-Hydroxy-3-oxopropanoate + Pyruvate | cytosol | 4.1.2.20 | BBACCPMK_00477 | -
Hydroxypyruvate isomerase | Hydroxypyruvate <-> 2-Hydroxy-3-oxopropanoate | cytosol | 5.3.1.22 | - | -
Tartronate semialdehyde reductase | 2-Hydroxy-3-oxopropanoate + H+ + NADH <-> (R)-Glycerate + NAD+ | cytosol | 1.1.1.60 | BBACCPMK_00476 | -
L-galactonate oxidoreductase | L-Galactonate + NAD+ -> H+ + NADH + D-Tagaturonate | cytosol | 1.1.1. | - | -
Glucuronate isomerase (D-galacturonate) | D-Galacturonate <-> D-Tagaturonate | cytosol | 5.3.1.12 | BBACCPMK_00457 or BBACCPMK_00944 | -
Tagaturonate reductase | D-Altronate + NAD+ <-> H+ + NADH + D-Tagaturonate | cytosol | 1.1.1.58 | - | -
Galactonate dehydratase | D-Galactonate -> 2-Dehydro-3-deoxy-D-galactonate + H2O | cytosol | 4.2.1.140, 4.2.1.6 | BBACCPMK_00941 | -
2-dehydro-3-deoxygalactonokinase | 2-Dehydro-3-deoxy-D-galactonate + ATP -> 2-Dehydro-3-deoxy-D-galactonate 6-phosphate + ADP + H+ | cytosol | 2.7.1.178, 2.7.1.58 | - | -
Aldose-1-epimerase | Beta D-Galactose -> D-Galactose | periplasm | 5.1.3.3 | BBACCPMK_01122 | -
A-galactosidase (melibiose) | H2O + Melibiose -> D-Galactose + D-Glucose | cytosol | 3.2.1.22 | BBACCPMK_00684 or BBACCPMK_01118 or BBACCPMK_02272 or BBACCPMK_03100 | -
Glucarate dehydratase | D-Glucarate -> 5-Dehydro-4-deoxy-D-glucarate + H2O | cytosol | 4.2.1.40 | BBACCPMK_01592 | -
Galactitol-1-phosphate dehydrogenase | Galactitol 1-phosphate + NAD+ <-> H+ + NADH + D-Tagatose 6-phosphate | cytosol | 1.1.1.251 | BBACCPMK_00942 | -
Phosphofructokinase | ATP + D-Tagatose 6-phosphate -> ADP + H+ + D-Tagatose 1,6-biphosphate | cytosol | 2.7.1.11, 2.7.1.144, 2.7.1.56 | BBACCPMK_02777 or BBACCPMK_02820 | -
L-gulonate reductase | L-gulonate + 2 NAD+ -> D-Fructuronate + 2 NADH | cytosol | 1.1.1.380 | - | -
Glucuronate isomerase (D-glucuronate) | D-Glucuronate <-> D-Fructuronate | cytosol | 5.3.1.12 | BBACCPMK_00457 or BBACCPMK_00944 | -
Mannonate oxidoreductase | D-Mannonate + NAD+ <-> D-Fructuronate + H+ + NADH | cytosol | 1.1.1.57 | BBACCPMK_00946 or BBACCPMK_02001 | -
Hydroxypyruvate reductase (NADH) | H+ + Hydroxypyruvate + NADH -> (R)-Glycerate + NAD+ | cytosol | 1.1.1.26, 1.1.1.29, 1.1.1.81 | BBACCPMK_00152 or BBACCPMK_01323 or BBACCPMK_03568 | -
Hydroxypyruvate reductase (NADPH) | H+ + Hydroxypyruvate + NADPH -> (R)-Glycerate + NADP+ | cytosol | 1.1.1.79, 1.1.1.81 | BBACCPMK_01323 or BBACCPMK_03568 | -
Ketoinositol reductase | 2-Inosose + H+ + NADPH -> Myo-Inositol + NADP+ | cytosol | - | BBACCPMK_02227 or BBACCPMK_03531 | -
B-galactosidase | H2O + Lactose -> D-Galactose + D-Glucose | cytosol | 3.2.1.108, 3.2.1.23 | BBACCPMK_00595 or BBACCPMK_03142 | -
B-galactosidase | H2O + Lactose -> D-Galactose + D-Glucose | periplasm | 3.2.1.108, 3.2.1.23 | BBACCPMK_02281 | -
Lyxose isomerase | L-Lyxose -> L-Xylulose | cytosol | 5.3.1.- | BBACCPMK_02762 | -
L-xylulokinase | ATP + L-Xylulose -> ADP + H+ + L-Xylulose 5-phosphate | cytosol | 2.7.1.53 | BBACCPMK_00170 or BBACCPMK_01293 | -
2-O-alpha-mannosyl-6-phosphate-D-glycerate hydrolase | H2O + 2(alpha-D-Mannosyl-6-phosphate)-D-glycerate -> (R)-Glycerate + D-Mannose 6-phosphate | cytosol | 3.2.1.170 | - | -
Mannose 6-phosphate phosphatase | H2O + D-Mannose 6-phosphate -> D-Mannose + Phosphate | cytosol | - | BBACCPMK_01679 or BBACCPMK_02203 or BBACCPMK_03096 | -
Hexokinase (D-mannose:ATP) | ATP + D-Mannose -> ADP + H+ + D-Mannose 6-phosphate | cytosol | 2.7.1.1, 2.7.1.7 | - | -
1-O-Methyl-Beta-D-glucuronidase | H2O + 1-O-methyl-Beta-D-glucuronate -> D-Glucuronate + Methanol | cytosol | - | - | -
D-mannonate hydrolyase | D-Mannonate -> 2-Dehydro-3-deoxy-D-gluconate + H2O | cytosol | 4.2.1.8 | BBACCPMK_02000 | -
2-Oxobutanoate formate lyase | 2-Oxobutanoate + CoA -> Formate + Propanoyl-CoA | cytosol | 2.3.1.54 | BBACCPMK_00066 or (BBACCPMK_01475 and BBACCPMK_02290) or (BBACCPMK_02290 and BBACCPMK_02291) or (BBACCPMK_02510 and BBACCPMK_02511) or (BBACCPMK_01074 and BBACCPMK_02290 and BBACCPMK_02291) | -
Phosphoglycolate phosphatase | 2-Phosphoglycolate + H2O -> Glycolate + Phosphate | cytosol | 3.1.3.18 | BBACCPMK_00885 | -
Glycolate oxidase | 2-Demethylmenaquinone 8 + Glycolate -> 2-Demethylmenaquinol 8 + Glyoxylate | cytosol | - | - | -
Propane-1,2-diol:NADP+ 1-oxidoreductase | H+ + D-Lactaldehyde + NADPH -> (R)-Propane-1,2-diol + NADP+ | cytosol | 1.1.1 | BBACCPMK_01054 | -
Phosphopentomutase 2 (deoxyribose) | 2-Deoxy-D-ribose 1-phosphate <-> 2-Deoxy-D-ribose 5-phosphate | cytosol | 5.4.2.7 | BBACCPMK_00071 | -
Deoxyribose-phosphate aldolase | 2-Deoxy-D-ribose 5-phosphate -> Acetaldehyde + Glyceraldehyde 3-phosphate | cytosol | 4.1.2.4 | BBACCPMK_00068 | -
Phenylpropanoate Dioxygenase | H+ + NADH + O2 + Phenylpropanoate -> Cis-3-(3-carboxyethyl)-3,5-cyclohexadiene-1,2-diol + NAD+ | cytosol | 1.14.12.19 | - | -
2,3-dihydroxyphenylpropionate dehydrogenase | Cis-3-(3-carboxyethyl)-3,5-cyclohexadiene-1,2-diol + NAD+ -> 3-(2,3-Dihydroxyphenyl)propanoate + H+ + NADH | cytosol | 1.3.1.87 | - | -
Ribose 1-phosphokinase | ATP + Alpha-D-Ribose 1-phosphate -> ADP + H+ + D-Ribose 1,5-bisphosphate | cytosol | - | - | -
Ribose-1,5-bisphosphokinase | ATP + D-Ribose 1,5-bisphosphate -> ADP + 5-Phospho-alpha-D-ribose 1-diphosphate | cytosol | 2.7.4.23 | BBACCPMK_01818 | -
Ribose 5-phosphate phosphatase | H2O + Alpha-D-Ribose 5-phosphate -> Phosphate + D-Ribose | periplasm | - | BBACCPMK_00699 or BBACCPMK_02972 | -
L-rhamnose isomerase | L-Rhamnose <-> L-Rhamnulose | cytosol | 5.3.1.14 | BBACCPMK_02762 | -
Rhamnulokinase | ATP + L-Rhamnulose -> ADP + H+ + L-Rhamnulose 1-phosphate | cytosol | 2.7.1.5 | BBACCPMK_02761 | -
Ribulose-5-Phosphate Phosphatase | H2O + D-Ribulose 5-phosphate -> Phosphate + D-Ribulose | cytosol | - | - | -
Sucrose hydrolyzing enzyme | H2O + Sucrose -> D-Fructose + D-Glucose | cytosol | 2.4.1.10, 2.4.1.4, 2.4.1.9, 3.2.1.10, 3.2.1.20, 3.2.1.26, 3.2.1.48 | - | -
D Tagatose 1 phosphate kinase | ATP + D-Tagatose-1-phosphate -> ADP + 3 H+ + D-Tagatose 1,6-biphosphate | cytosol | - | - | -
Taurine dioxygenase | 2-Oxoglutarate + O2 + Taurine -> Aminoacetaldehyde + CO2 + H+ + Sulfite + Succinate | cytosol | 1.14.11.17 | BBACCPMK_00018 or BBACCPMK_00713 | -
Trehalose-6-phosphate hydrolase | H2O + Alpha,alpha'-Trehalose 6-phosphate -> D-Glucose 6-phosphate + D-Glucose | cytosol | 3.2.1.122, 3.2.1.93 | BBACCPMK_03398 | -
TREP | Phosphate + Trehalose -> D-Glucose 1-phosphate + D-Glucose | cytosol | - | - | -
UDP-N-acetyl-D-galactosamine pyrophosphohydrolase (periplasm) | H2O + UDP-N-acetyl-D-galactosamine -> N-Acetyl-D-galactosamine 1-phosphate + 2 H+ + UMP | periplasm | 3.6.1.45 | BBACCPMK_01343 | -
N-acetyl-D-galactosamine 1-phosphatase (periplasm) | N-Acetyl-D-galactosamine 1-phosphate + H2O -> N-Acetyl-D-galactosamine + Phosphate | periplasm | 3.1.3.10 | - | -
UDP-N-acetyl-D-glucosamine pyrophosphohydrolase (periplasm) | H2O + UDP-N-acetyl-D-glucosamine -> N-Acetyl-D-glucosamine 1-phosphate + 2 H+ + UMP | periplasm | 3.6.1.45 | BBACCPMK_01343 | -
N-acetyl-D-glucosamine 1-phosphatase (periplasm) | N-Acetyl-D-glucosamine 1-phosphate + H2O -> N-Acetyl-D-glucosamine + Phosphate | periplasm | 3.1.3.10 | - | -
UDPglucose 4-epimerase | UDPglucose <-> UDPgalactose | cytosol | 5.1.3.2 | BBACCPMK_01888 | -
UDPgalactose pyrophosphohydrolase | H2O + UDPgalactose -> Alpha-D-Galactose 1-phosphate + 2 H+ + UMP | periplasm | 3.6.1.45 | BBACCPMK_01343 | -
D-galactose 1-phosphatase | Alpha-D-Galactose 1-phosphate + H2O -> D-Galactose + Phosphate | periplasm | 3.1.3.94 | BBACCPMK_01580 | -
UDPglucose pyrophosphohydrolase | H2O + UDPglucose -> D-Glucose 1-phosphate + 2 H+ + UMP | periplasm | 3.6.1.45, 3.6.1.8, 3.6.1.9 | BBACCPMK_01343 | -
UDP-D-glucuronate pyrophosphohydrolase (periplasm) | H2O + UDP-D-glucuronate -> D-Glucuronate 1-phosphate + 2 H+ + UMP | periplasm | - | BBACCPMK_01343 | -
Glucuronate 1-phosphate phosphatase (periplasm) | D-Glucuronate 1-phosphate + H2O -> D-Glucuronate + Phosphate | periplasm | - | - | -
Uridine hydrolase | H2O + Uridine -> D-Ribose + Uracil | cytosol | 3.2.2.3 | BBACCPMK_00130 or BBACCPMK_03082 | -
Acyl-CoA dehydrogenase (pentanoyl-CoA) | FAD + Pentanoyl-CoA <-> FADH2 + Pent-2-enoyl-CoA | cytosol | - | - | -
Xylose isomerase | D-Xylose <-> D-Xylulose | cytosol | 5.3.1.5 | BBACCPMK_00650 or BBACCPMK_01309 | -
Xylulokinase | ATP + D-Xylulose -> ADP + H+ + D-Xylulose 5-phosphate | cytosol | 2.7.1.17 | BBACCPMK_00170 or BBACCPMK_01310 | -

Genes: BBACCPMK_00387, BBACCPMK_01323, BBACCPMK_00727, BBACCPMK_00150, BBACCPMK_01303, BBACCPMK_00140, BBACCPMK_01181, BBACCPMK_02368, BBACCPMK_03144, BBACCPMK_00438, BBACCPMK_01832, BBACCPMK_01975, BBACCPMK_00739, BBACCPMK_00130, BBACCPMK_00488, BBACCPMK_01050, BBACCPMK_02764, BBACCPMK_00981, BBACCPMK_00993, BBACCPMK_01354, BBACCPMK_03522, BBACCPMK_00456, BBACCPMK_00854, BBACCPMK_00736, BBACCPMK_00735, BBACCPMK_00921, BBACCPMK_01120, BBACCPMK_01606, BBACCPMK_00169, BBACCPMK_02900, BBACCPMK_03104, BBACCPMK_00761, BBACCPMK_00765, BBACCPMK_00915, BBACCPMK_01105, BBACCPMK_01175, BBACCPMK_01590, BBACCPMK_02035, BBACCPMK_02126, BBACCPMK_02517, BBACCPMK_02826, BBACCPMK_03602, BBACCPMK_03082, BBACCPMK_00764, BBACCPMK_01010, BBACCPMK_01659, BBACCPMK_01734, BBACCPMK_02795, BBACCPMK_01735, BBACCPMK_01739, BBACCPMK_03333, BBACCPMK_03334, BBACCPMK_00726, BBACCPMK_00388, BBACCPMK_00068, BBACCPMK_01579, BBACCPMK_02203, BBACCPMK_03096, BBACCPMK_01679, BBACCPMK_01607, BBACCPMK_01604, BBACCPMK_01740, BBACCPMK_02693, BBACCPMK_01996, BBACCPMK_01129, BBACCPMK_00699, BBACCPMK_02972, BBACCPMK_01275, BBACCPMK_02184, BBACCPMK_01580, BBACCPMK_00479, BBACCPMK_02578, BBACCPMK_00941, BBACCPMK_01122, BBACCPMK_00684, BBACCPMK_01118, BBACCPMK_02272, BBACCPMK_03100, BBACCPMK_00477, BBACCPMK_01592, BBACCPMK_00942, BBACCPMK_02797, BBACCPMK_01224, BBACCPMK_00149, BBACCPMK_00838, BBACCPMK_02186, BBACCPMK_00457, BBACCPMK_00944, BBACCPMK_00691, BBACCPMK_00152, BBACCPMK_03568, BBACCPMK_02227, BBACCPMK_03531, BBACCPMK_01292, BBACCPMK_02896, BBACCPMK_00595, BBACCPMK_03142, BBACCPMK_02281, BBACCPMK_01603, BBACCPMK_01054, BBACCPMK_02762, BBACCPMK_03210, BBACCPMK_00946, BBACCPMK_02001, BBACCPMK_00439, BBACCPMK_00441, BBACCPMK_00440, BBACCPMK_00235, BBACCPMK_00853, BBACCPMK_02000, BBACCPMK_00066, BBACCPMK_01475, BBACCPMK_02290, BBACCPMK_02291, BBACCPMK_02510, BBACCPMK_02511, BBACCPMK_01074, BBACCPMK_01004, BBACCPMK_01011, BBACCPMK_01014, BBACCPMK_01005, BBACCPMK_01006, BBACCPMK_01015, BBACCPMK_01013, BBACCPMK_02679, BBACCPMK_02777, BBACCPMK_02820, BBACCPMK_00885, BBACCPMK_02922, BBACCPMK_01473, BBACCPMK_00071, BBACCPMK_02513, BBACCPMK_01818, BBACCPMK_02147, BBACCPMK_00170, BBACCPMK_00168, BBACCPMK_01290, BBACCPMK_02894, BBACCPMK_02761, BBACCPMK_02763, BBACCPMK_03468, BBACCPMK_00018, BBACCPMK_00713, BBACCPMK_02774, BBACCPMK_00483, BBACCPMK_00490, BBACCPMK_03398, BBACCPMK_00476, BBACCPMK_01343, BBACCPMK_01888, BBACCPMK_01291, BBACCPMK_02895, BBACCPMK_00650, BBACCPMK_01309, BBACCPMK_01310, BBACCPMK_01293

Subsystem: Alternate Carbon Metabolism